Pathway: Alanine, aspartate and glutamate metabolism - Listeria monocytogenes SLCC2479 (serotype 3c)
KEGG pathway lmoy00250
Organism: Listeria monocytogenes SLCC2479 (serotype 3c) (Prokaryotes > Bacteria > Bacilli > Listeria)
Derived from the reference map by orthology, which does not show that the pathway is active here.
Class: Metabolism > Amino acid metabolism

## GABA (gamma-Aminobutyrate) shunt (module M00027, partly present)
(1) L-Glutamate => 4-Aminobutanoate. L-Glutamate <=> 4-Aminobutanoate + CO2 (R00261, EC 4.1.1.15). Catalysed by glutamate decarboxylase: LMOSLCC2479_0450, gadB (LMOSLCC2479_2496), gadG (LMOSLCC2479_2424).
(2) 4-Aminobutanoate <=> Succinate semialdehyde. Reaction R01648 or R10178. No gene is listed for this step.
(3) Succinate semialdehyde => Succinate. Succinate semialdehyde + NAD+ + H2O <=> Succinate + NADH + H+ (R00713, EC 1.2.1.16). Catalysed by succinate-semialdehyde dehydrogenase / glutarate-semialdehyde dehydrogenase: gabD (LMOSLCC2479_0925). Alternatively: Succinate semialdehyde + NADP+ + H2O <=> Succinate + NADPH + H+ (R00714, EC 1.2.1.16, 1.2.1.79). Catalysed by succinate-semialdehyde dehydrogenase / glutarate-semialdehyde dehydrogenase: gabD.

## Further reactions
L-Glutamate <=> Ammonia + 2-Oxoglutarate. L-Glutamate + NADP+ + H2O <=> 2-Oxoglutarate + Ammonia + NADPH + H+ (R00248, EC 1.4.1.13, 1.4.1.4). Catalysed by glutamate dehydrogenase (NADP+): gdhA (LMOSLCC2479_0567); glutamate synthase (NADPH) large chain: gltB (LMOSLCC2479_1798); glutamate synthase (NADPH) small chain: gltD (LMOSLCC2479_1797).
L-Glutamine + 2-Oxoglutarate => L-Glutamate. 2 L-Glutamate + NADP+ <=> L-Glutamine + 2-Oxoglutarate + NADPH + H+ (R00114, EC 1.4.1.13). Catalysed by glutamate synthase (NADPH) large chain: gltB; glutamate synthase (NADPH) small chain: gltD.
L-Glutamate => L-Glutamine. ATP + L-Glutamate + Ammonia <=> ADP + Orthophosphate + L-Glutamine (R00253, EC 6.3.1.2). Catalysed by glutamine synthetase: glnA (LMOSLCC2479_1359).
L-Glutamine => Ammonia + L-Glutamate. L-Glutamine + H2O <=> L-Glutamate + Ammonia (R00256, EC 3.5.1.2, 6.3.5.5). Catalysed by carbamoyl-phosphate synthase large subunit: carB (LMOSLCC2479_1899); carbamoyl-phosphate synthase small subunit: carA (LMOSLCC2479_1900); phosphoribosylformylglycinamidine synthase subunit PurQ / glutaminase: purQ (LMOSLCC2479_1834).
L-Glutamine => Carbamoyl phosphate. 2 ATP + L-Glutamine + HCO3- + H2O <=> 2 ADP + Orthophosphate + L-Glutamate + Carbamoyl phosphate (R00575, EC 6.3.5.5). Catalysed by carbamoyl-phosphate synthase large subunit: carB; carbamoyl-phosphate synthase small subunit: carA.
2-Oxoglutaramate => 2-Oxoglutarate. 2-Oxoglutaramate + H2O <=> 2-Oxoglutarate + Ammonia (R00269, EC 3.5.1.3). Catalysed by omega-amidase: LMOSLCC2479_0282.
L-Glutamine => D-Glucosamine 6-phosphate. L-Glutamine + D-Fructose 6-phosphate <=> L-Glutamate + D-Glucosamine 6-phosphate (R00768, EC 2.6.1.16). Catalysed by glutamine---fructose-6-phosphate transaminase (isomerizing): glmS (LMOSLCC2479_0736).
L-Glutamine => 5-Phosphoribosylamine. 5-Phosphoribosylamine + Diphosphate + L-Glutamate <=> L-Glutamine + 5-Phospho-alpha-D-ribose 1-diphosphate + H2O (R01072, EC 2.4.2.14). Catalysed by amidophosphoribosyltransferase: purF (LMOSLCC2479_1832).
Pyruvate => L-Alanine. L-Alanine + NAD+ + H2O <=> Pyruvate + Ammonia + NADH + H+ (R00396, EC 1.4.1.1). Catalysed by alanine dehydrogenase: ald (LMOSLCC2479_1641).
2-Oxosuccinamate => Oxaloacetate. 2-Oxosuccinamate + H2O <=> Oxaloacetate + Ammonia (R00348, EC 3.5.1.3). Catalysed by omega-amidase: LMOSLCC2479_0282.
L-Aspartate <=> Oxaloacetate. L-Aspartate + 2-Oxoglutarate <=> Oxaloacetate + L-Glutamate (R00355, EC 2.6.1.1). Catalysed by aspartate aminotransferase: aspB-1 (LMOSLCC2479_1960).
L-Aspartate => Oxaloacetate. L-Aspartate + H2O + Oxygen <=> Oxaloacetate + Ammonia + Hydrogen peroxide (R00357, EC 1.4.3.16). Catalysed by L-aspartate oxidase: nadB (LMOSLCC2479_2087).
L-Asparagine => L-Aspartate. L-Asparagine + H2O <=> L-Aspartate + Ammonia (R00485, EC 3.5.1.1). Catalysed by L-asparaginase: ansA (LMOSLCC2479_2004).
L-Aspartate <=> L-Asparagine. ATP + L-Aspartate + L-Glutamine + H2O <=> AMP + Diphosphate + L-Asparagine + L-Glutamate (R00578, EC 6.3.5.4). Catalysed by asparagine synthase (glutamine-hydrolysing): asnB (LMOSLCC2479_1726).
L-Aspartate => N6-(1,2-Dicarboxyethyl)-AMP. GTP + IMP + L-Aspartate <=> GDP + Orthophosphate + N6-(1,2-Dicarboxyethyl)-AMP (R01135, EC 6.3.4.4). Catalysed by adenylosuccinate synthase: purA (LMOSLCC2479_0056).
N6-(1,2-Dicarboxyethyl)-AMP => Fumarate. N6-(1,2-Dicarboxyethyl)-AMP <=> Fumarate + AMP (R01083, EC 4.3.2.2). Catalysed by adenylosuccinate lyase: purB (LMOSLCC2479_1837).
L-Aspartate => N-Carbamoyl-L-aspartate. Carbamoyl phosphate + L-Aspartate <=> Orthophosphate + N-Carbamoyl-L-aspartate (R01397, EC 2.1.3.2). Catalysed by aspartate carbamoyltransferase catalytic subunit: pyrB (LMOSLCC2479_1902).
L-Aspartate => N-(L-Arginino)succinate. ATP + L-Citrulline + L-Aspartate <=> AMP + Diphosphate + N-(L-Arginino)succinate (R01954, EC 6.3.4.5). Catalysed by argininosuccinate synthase: argG (LMOSLCC2479_2154).
N-(L-Arginino)succinate => Fumarate. N-(L-Arginino)succinate <=> Fumarate + L-Arginine (R01086, EC 4.3.2.1). Catalysed by argininosuccinate lyase: argH (LMOSLCC2479_2155).
